One subsystem of B_producta (DriesClose/Validation-PaRMMoSaHN), a genome-scale metabolic model of an organism or community that the file does not name: 8 reactions and 3 genes.

1. L-tyrosine carboxy-lyase (tyramine-forming), EC 4.1.1.28, 4.1.1.25
   H+ + L-Tyrosine → CO2 + Tyramine  (cytosol)

2. 4-Coumarate:CoA ligase (AMP-forming), EC 6.2.1.12
   ATP + CoA + 4-Coumarate → PPi + H+ + AMP + 4-Coumaroyl-CoA  (cytosol)
   Genes: OCPOBL_00465 or OCPOBL_19090 or OCPOBL_28280

3. Caffeate:CoA ligase (AMP-forming), EC 6.2.1.12
   ATP + CoA + Caffeate → PPi + H+ + AMP + Caffeoyl-CoA  (cytosol)
   Genes: OCPOBL_00465 or OCPOBL_19090 or OCPOBL_28280

4. 3,4-Dihydroxy-L-phenylalanine carboxy-lyase, EC 4.1.1.28, 4.1.1.25
   H+ + L-Dopa → CO2 + Dopamine  (cytosol)

5. Ferulate:CoA ligase (AMP-forming), EC 6.2.1.34
   ATP + CoA + Ferulate → PPi + H+ + AMP + Feruloyl-CoA  (cytosol)
   Genes: OCPOBL_00465 or OCPOBL_19090 or OCPOBL_28280

6. Sinapate:CoA ligase (AMP-forming), EC 6.2.1.12
   ATP + CoA + Sinapate → PPi + H+ + AMP + Sinapoyl-CoA  (cytosol)
   Genes: OCPOBL_00465 or OCPOBL_19090 or OCPOBL_28280

7. trans-Cinnamate:CoA ligase (AMP-forming), EC 6.2.1.12
   ATP + CoA + (E)-Cinnamate → PPi + H+ + AMP + Cinnamoyl-CoA  (cytosol)
   Genes: OCPOBL_00465 or OCPOBL_19090 or OCPOBL_28280

8. 4-coumarate:CoA ligase (AMP-forming), EC 6.2.1.12
   ATP + CoA + 5-Hydroxyferulate → PPi + AMP + 5-Hydroxyferuloyl-CoA  (cytosol)
   Genes: OCPOBL_00465 or OCPOBL_19090 or OCPOBL_28280

Subsystem: Amaryllidacea alkaloids biosynthesis